Pentose and glucuronate interconversions in an organism or community that the file does not name
Subsystem of rk_C_griseus (natJimenez/eukaryo_methods), a genome-scale metabolic model of an organism or community that the file does not name. It holds 16 reactions and 29 genes.
The model file names no subsystems; reactions are grouped by the subsystem or pathway that their identifiers have in BiGG, VMH, KEGG or MetaCyc, so a group may be only a fragment of its pathway.

reaction | equation | compartment | EC | gene rule | PMID
MNXR106443: 2,5-dioxopentanoate:NADP+ 5-oxidoreductase | H2O + NADP+ + 2,5-Dioxopentanoate <=> NADPH + 2-Oxoglutarate + H+ | system | 1.2.1.3, 1.2.1.26 | EGW12364.1 or EGW04004.1 | -
MNXR152166: UTP:alpha-D-glucose-1-phosphate uridylyltransferase | UTP + D-Glucose 1-phosphate <=> Diphosphate + UDP-glucose | system | 2.7.7.9, 2.7.7.64 | EGW00357.1 | -
MNXR152122: UDP-glucose:NAD+ 6-oxidoreductase | H2O + 2 NAD+ + UDP-glucose <=> 2 NADH + 2 H+ + UDP-glucuronate | system | 1.1.1.22 | EGW15304.1 | -
MNXR106962: UDPglucuronate beta-D-glucuronosyltransferase (acceptor-unspecific) | UDP-glucuronate + ROH <=> UDP + beta-D-Glucuronoside | system | 2.4.1.17 | EGW12012.1 or EGW05451.1 or EGW13602.1 or EGW00191.1 or EGW12011.1 or EGW05452.1 or EGW05453.1 or EGW12010.1 or EGW06540.1 or EGV91482.1 | -
MNXR105261: xylitol:NADP+ oxidoreductase | NADP+ + Xylitol <=> NADPH + H+ + D-Xylose | system | 1.1.1.21, 1.1.1.307, 1.1.1.431 | EGV95094.1 or EGV94590.1 or EGV98808.1 or EGW14051.1 or EGV95095.1 or EGW14052.1 or EGW14053.1 | -
MNXR105257: D-xylose:NADP+ 1-oxidoreductase | NADP+ + D-Xylose <=> NADPH + H+ + D-Xylonolactone | system | 1.1.1.179 | EGW03981.1 | -
MNXR188187: L-gulonate:NADP+ 6-oxidoreductase | NADP+ + L-Gulonate <=> NADPH + H+ + D-Glucuronate | system | 1.1.1.2, 1.1.1.19 | EGV95094.1 or EGV94590.1 | -
MNXR146239: ATP:D-ribulose 5-phosphotransferase | ATP + D-Ribulose <=> ADP + D-Ribulose 5-phosphate | system | 2.7.1.16, 2.7.1.47 | EGW10537.1 | -
MNXR107157: L-Arabitol:NAD+ 1-oxidoreductase | NAD+ + L-Arabitol <=> NADH + H+ + L-Arabinose | system | 1.1.1.21, 1.1.1.- | EGV95094.1 or EGV94590.1 or EGV98808.1 or EGW14051.1 or EGV95095.1 or EGW14052.1 or EGW14053.1 | -
MNXR107158: L-Arabitol:NADP+ 1-oxidoreductase | NADP+ + L-Arabitol <=> NADPH + H+ + L-Arabinose | system | 1.1.1.21, 1.1.1.- | EGV95094.1 or EGV94590.1 or EGV98808.1 or EGW14051.1 or EGV95095.1 or EGW14052.1 or EGW14053.1 | -
MNXR146764: xylitol:NAD+ 2-oxidoreductase (D-xylulose-forming) | NAD+ + Xylitol <=> NADH + H+ + D-Xylulose | system | 1.1.1.9, 1.1.1.14 | EGV97184.1 | -
MNXR146758: ATP:D-xylulose 5-phosphotransferase | ATP + D-Xylulose <=> ADP + D-Xylulose 5-phosphate | system | 2.7.1.17 | EGW00829.1 | -
MNXR151767: Xylitol:NADP+ 4-oxidoreductase (L-xylulose-forming) | NADP+ + Xylitol <=> NADPH + H+ + L-Xylulose | system | 1.1.1.10 | EGW06279.1 | -
MNXR100471: L-Gulonate:NAD+ 3-oxidoreductase | NAD+ + L-Gulonate <=> NADH + H+ + 3-Dehydro-L-gulonate | system | 1.1.1.45 | EGV92230.1 | -
MNXR107827: CTP:D-ribitol-5-phosphate cytidylyltransferase | CTP + D-Ribitol 5-phosphate <=> Diphosphate + CDP-ribitol | system | 2.7.7.40 | EGW08153.1 | -
MNXR116004: L-gulono-1,4-lactone:oxygen 3-oxidoreductase | Oxygen + L-Gulono-1,4-lactone => Hydrogen peroxide + Ascorbate | system | 1.1.3.8 | EGW05786.1 | -